Rpom_0 (C-CoMP-STC/rpom-fba): (8E,10E)-dodeca-8,10-dienol biosynthesis
Organism: an organism or community that the file does not name
5 reactions and 31 genes.
The model file names no subsystems; reactions are grouped by the subsystem or pathway that their identifiers have in BiGG, VMH, KEGG or MetaCyc, so a group may be only a fragment of its pathway.

1. RXN-14131, EC 1.3.8.8
   an oxidized electron-transfer flavoprotein + H+ + myristoyl-CoA <-> 2E)-tetradec-2-enoyl-CoA + a reduced electron-transfer flavoprotein  (cytosol)
   Genes: x(1146) or x(1147) or x(1148) or x(1149) or x(1150) or x(1151) or x(1152) or x(1153) or x(1154) or x(1155) or x(1156) or x(1157) or x(1158) or x(1159) or x(1160) or x(1161) or x(1162) or x(1163)

2. trans-tetradec-2-enoyl-CoA hydratase, EC 4.2.1.17
   2E)-tetradec-2-enoyl-CoA + H2O <-> (S)-3-hydroxytetradecanoyl-CoA  (cytosol)
   Genes: x(1037) or x(1038) or x(1039) or x(1040) or x(1041) or x(1042) or x(1060) or x(1043) or x(1044) or x(1045)

3. RXN-12507
   (S)-3-hydroxytetradecanoyl-CoA + NAD+ <-> 3-oxo-myristoyl-CoA + NADH + H+  (cytosol)
   Genes: x(1051) or x(1050)

4. (S)-3-Hydroxyhexadecanoyl-CoA:NAD+ oxidoreductase, EC 1.1.1.211
   (S)-3-hydroxyhexadecanoyl-CoA + NAD+ <-> 3-oxo-palmitoyl-CoA + NADH + H+  (cytosol)

5. (S)-3-Hydroxyhexadecanoyl-CoA hydro-lyase, EC 4.2.1.17
   (S)-3-hydroxyhexadecanoyl-CoA <-> (2E)-hexadecenoyl-CoA + H2O  (cytosol)
   Genes: x(1045) or x(1044) or x(1043) or x(1060) or x(1042) or x(1041) or x(1040) or x(1039) or x(1038) or x(1037)